Butanoate metabolism in Enterococcus raffinosus DSM 5633
Subsystem of AGORA2 Enterococcus raffinosus DSM 5633, a genome-scale metabolic model of Enterococcus raffinosus DSM 5633, version 2.01. It holds 7 reactions and 7 genes.

- Acetoacetyl-CoA + Acetate ⇌ Acetoacetate + Acetyl-CoA in the cytosol. Acetyl-CoA:acetoacetyl-CoA transferase, reversible (EC 2.8.3.8), encoded by unknown gene and RV13_RS01570.
- (R)-Acetoin + CoA + NAD+ ⇌ Acetaldehyde + Acetyl-CoA + H+ + NADH in the cytosol. acetoin dehydrogenase complex (EC 2.3.1.190), encoded by unknown genes and RV13_RS11470 and RV13_RS11475.
- Acetate + Butanoyl-CoA ⇌ Acetyl-CoA + Butyrate in the cytosol. Acetyl-CoA:butyrate-CoA transferase, reversible (EC 2.8.3.8), encoded by unknown gene and RV13_RS01570.
- ATP + Butyrate ⇌ ADP + Butanoyl phosphate in the cytosol. Butyrate kinase, reversible (EC 2.7.2.7), encoded by RV13_RS16015.
- Butanoyl-CoA + phosphate ⇌ Butanoyl phosphate + CoA in the cytosol. Phosphate butyryltransferase (EC 2.3.1.19), encoded by RV13_RS16020.
- (S)-2-Acetolactate + H+ → (R)-Acetoin + CO2 in the cytosol. acetolactate decarboxylase (EC 4.1.1.5), encoded by RV13_RS17980.
- H2O + NADP+ + Succinic semialdehyde ⇌ 2 H+ + NADPH + Succinate in the cytosol. succinate-semialdehyde dehydrogenase (NADP), reversible (EC 1.2.1.16), encoded by RV13_RS12040.